Glycerolipid metabolism - Microbulbifer sp. A4B17
KEGG pathway mii00561
Organism: Microbulbifer sp. A4B17 (Prokaryotes > Bacteria > other Gammaproteobacteria > Microbulbifer)
The steps and any description are KEGG's general ones. This genome's genes are matched to them by orthology.
Class: Metabolism > Lipid metabolism

Acylglycerol degradation (module M00098, partly present)
(1) Triacylglycerol => 1,2-Diacyl-sn-glycerol. Triacylglycerol + H2O <=> 1,2-Diacyl-sn-glycerol + Fatty acid (R02250, EC 3.1.1.3). Catalysed by triacylglycerol lipase: BTJ40_20470.
(2) 1,2-Diacyl-sn-glycerol => 1-Acylglycerol. 1,2-Diacyl-sn-glycerol + H2O <=> 1-Acylglycerol + Fatty acid (R02687, EC 3.1.1.3). Catalysed by triacylglycerol lipase: BTJ40_20470.
(3) 1-Acylglycerol => Glycerol. Reaction R01351. No gene is listed for this step.

Further reactions
* UDP-glucose => UDP-6-sulfoquinovose. UDP-glucose + Sulfite <=> UDP-6-sulfoquinovose + H2O (R05775, EC 3.13.1.1). Catalysed by UDP-sulfoquinovose synthase: BTJ40_04740, BTJ40_21955.
* Glycerol => sn-Glycerol 3-phosphate. ATP + Glycerol <=> ADP + sn-Glycerol 3-phosphate (R00847, EC 2.7.1.30). Catalysed by glycerol kinase: glpK (BTJ40_16315).
* 1,2-Diacyl-sn-glycerol => Phosphatidate. ATP + 1,2-Diacyl-sn-glycerol <=> ADP + Phosphatidate (R02240, EC 2.7.1.107). Catalysed by diacylglycerol kinase (ATP): BTJ40_02185.
* 1,2-Diacyl-sn-glycerol => 1,2-Diacyl-3-alpha-D-glucosyl-sn-glycerol. UDP-glucose + 1,2-Diacyl-sn-glycerol <=> UDP + 1,2-Diacyl-3-alpha-D-glucosyl-sn-glycerol (R10850, EC 2.4.1.337). Catalysed by 1,2-diacylglycerol 3-alpha-glucosyltransferase/glucuronosyltransferase: BTJ40_04745.
* D-Glyceraldehyde <=> D-Glycerate. D-Glyceraldehyde + NAD+ + H2O <=> D-Glycerate + NADH + H+ (R01752, EC 1.2.1.3). Catalysed by aldehyde dehydrogenase (NAD+): BTJ40_05500, BTJ40_07440, BTJ40_18610.
* D-Glycerate => 3-Phospho-D-glycerate. ATP + D-Glycerate <=> ADP + 3-Phospho-D-glycerate (R01514, EC 2.7.1.31). Catalysed by D-glycerate 3-kinase: BTJ40_03275.
* Acyl-[acyl-carrier protein] => Acyl phosphate. Acyl-[acyl-carrier protein] + Orthophosphate <=> Acyl phosphate + Acyl-carrier protein (R12240, EC 2.3.1.274). Catalysed by phosphate acyltransferase: BTJ40_13365.
